A KEGG organism pathway
Organism: Glaesserella parasuis KL0318 (Prokaryotes > Bacteria > other Gammaproteobacteria > Glaesserella)
Derived from the reference map by orthology, which does not show that the pathway is active here.

Reaction sequence 1
1. Phosphoenolpyruvate + CO2 => Oxaloacetate. Orthophosphate + Oxaloacetate <=> H2O + Phosphoenolpyruvate + CO2 (R00345, EC 4.1.1.31). Catalysed by phosphoenolpyruvate carboxylase: JT17_01810.
2. Oxaloacetate => (S)-Malate. (S)-Malate + NAD+ <=> Oxaloacetate + NADH + H+ (R00342, EC 1.1.1.37). Catalysed by malate dehydrogenase: JT17_10635.

Reaction sequence 2 (genes listed for only part of it)
1. CO2 + D-Ribulose 1,5-bisphosphate => 3-Phospho-D-glycerate. Reaction R00024. No gene is listed for this step.
2. 3-Phospho-D-glycerate => 3-Phospho-D-glyceroyl phosphate. ATP + 3-Phospho-D-glycerate <=> ADP + 3-Phospho-D-glyceroyl phosphate (R01512, EC 2.7.2.3). Catalysed by phosphoglycerate kinase: JT17_04530.
3. 3-Phospho-D-glyceroyl phosphate => D-Glyceraldehyde 3-phosphate. D-Glyceraldehyde 3-phosphate + Orthophosphate + NAD+ <=> 3-Phospho-D-glyceroyl phosphate + NADH + H+ (R01061, EC 1.2.1.12). Catalysed by glyceraldehyde 3-phosphate dehydrogenase (phosphorylating): JT17_03630.
4. D-Glyceraldehyde 3-phosphate <=> Glycerone phosphate (R01015, EC 5.3.1.1). Catalysed by triosephosphate isomerase (TIM): JT17_08115.
5. D-Glyceraldehyde 3-phosphate + Glycerone phosphate => D-Fructose 1,6-bisphosphate. D-Fructose 1,6-bisphosphate <=> Glycerone phosphate + D-Glyceraldehyde 3-phosphate (R01068, EC 4.1.2.13). Catalysed by fructose-bisphosphate aldolase, class II: JT17_04520.
6. D-Fructose 1,6-bisphosphate => D-Fructose 6-phosphate. D-Fructose 1,6-bisphosphate + H2O <=> D-Fructose 6-phosphate + Orthophosphate (R00762, EC 3.1.3.11). Catalysed by fructose-1,6-bisphosphatase II: JT17_02250; fructose-1,6-bisphosphatase I: JT17_09095.
7. D-Fructose 6-phosphate + D-Glyceraldehyde 3-phosphate <=> D-Erythrose 4-phosphate + D-Xylulose 5-phosphate (R01067, EC 2.2.1.1). Catalysed by transketolase: JT17_10605.
8. D-Erythrose 4-phosphate + Glycerone phosphate => Sedoheptulose 1,7-bisphosphate. Sedoheptulose 1,7-bisphosphate <=> Glycerone phosphate + D-Erythrose 4-phosphate (R01829, EC 4.1.2.13). Catalysed by fructose-bisphosphate aldolase, class II: JT17_04520.
9. From the product of step 7: D-Erythrose 4-phosphate + D-Fructose 6-phosphate => Sedoheptulose 7-phosphate + D-Glyceraldehyde 3-phosphate. Sedoheptulose 7-phosphate + D-Glyceraldehyde 3-phosphate <=> D-Erythrose 4-phosphate + D-Fructose 6-phosphate (R08575, EC 2.2.1.2). Catalysed by transaldolase: JT17_09500.
10. From the product of step 8: Sedoheptulose 1,7-bisphosphate => Sedoheptulose 7-phosphate. Reaction R01845. No gene is listed for this step.
11. Sedoheptulose 7-phosphate + D-Glyceraldehyde 3-phosphate <=> D-Ribose 5-phosphate + D-Xylulose 5-phosphate (R01641, EC 2.2.1.1). Catalysed by transketolase: JT17_10605.
12. D-Ribose 5-phosphate <=> D-Ribulose 5-phosphate (R01056, EC 5.3.1.6). Catalysed by ribose 5-phosphate isomerase A: JT17_09540.
13. From the product of step 11: D-Xylulose 5-phosphate => D-Ribulose 5-phosphate. D-Ribulose 5-phosphate <=> D-Xylulose 5-phosphate (R01529, EC 5.1.3.1). Catalysed by ribulose-phosphate 3-epimerase: JT17_07845.
14. D-Ribulose 5-phosphate => D-Ribulose 1,5-bisphosphate. Reaction R01523. No gene is listed for this step.

Further reactions
- Oxaloacetate => Phosphoenolpyruvate. ATP + Oxaloacetate <=> ADP + Phosphoenolpyruvate + CO2 (R00341, EC 4.1.1.49). Catalysed by phosphoenolpyruvate carboxykinase (ATP): JT17_11405.
- (S)-Malate <=> Pyruvate + CO2. (S)-Malate + NADP+ <=> Pyruvate + CO2 + NADPH + H+ (R00216, EC 1.1.1.40). Catalysed by malate dehydrogenase (oxaloacetate-decarboxylating)(NADP+): JT17_04275.

Name of this pathway: Carbon fixation in photosynthetic organisms - Glaesserella parasuis KL0318
KEGG pathway hpak00710
Class: Metabolism > Energy metabolism

Modules complete in this genome
- CAM (Crassulacean acid metabolism), dark (M00168)
